One subsystem of AGORA2 Escherichia coli KTE78, a genome-scale metabolic model of Escherichia coli KTE78, version 2.01: 7 reactions and 6 genes.

1. carbamate hydro-lyase, EC 4.2.1.104
   Cyanate + H2O -> Carbamate  (cytosol)
   Genes: WP_000616241.1 or A1US_RS18240

2. carbamate hydro-lyase, EC 4.2.1.104
   Carbamate + 2 H+ <-> CO2 + Ammonium  (cytosol)
   Genes: WP_000616241.1 or A1US_RS18240

3. Cyanate C-N-lyase
   Cyanate + H+ + Bicarbonate <-> Carbamate + CO2  (cytosol)
   Genes: WP_000616241.1 or A1US_RS18240

4. NADH:hydroxylamine oxidoreductase
   H2O + NAD+ + Ammonium <-> 2 H+ + Hydroxylamine + NADH  (cytosol)
   Genes: A1US_RS15740 or WP_000458825.1

5. nitric oxide dioxygenase, EC 1.14.12.17
   NADH + 2 Nitric oxide + 2 O2 -> H+ + NAD+ + 2 Nitrate  (cytosol)
   Genes: 1182685.3.3094_88.peg

6. nitric oxide dioxygenase, EC 1.14.12.17
   NADPH + 2 Nitric oxide + 2 O2 -> H+ + NADP+ + 2 Nitrate  (cytosol)
   Genes: 1182685.3.3094_88.peg

7. Ureidoglycolate hydrolase, EC 3.5.3.19
   H2O + 2 H+ + (-)-Ureidoglycolate -> CO2 + glyoxylate + 2 Ammonium  (cytosol)
   Genes: A1US_RS17445

Genes: WP_000616241.1, A1US_RS18240, A1US_RS15740, WP_000458825.1, 1182685.3.3094_88.peg, A1US_RS17445

Subsystem: Nitrogen metabolism